One subsystem of MegaModel for ASV00410 from 2 GCFs (ModelSEED/ProjectNotebooks), a genome-scale metabolic model of an organism or community that the file does not name: 9 reactions and 11 genes.
The model file names no subsystems; reactions are grouped by the subsystem or pathway that their identifiers have in BiGG, VMH, KEGG or MetaCyc, so a group may be only a fragment of its pathway.

reaction | equation | compartment | EC | gene rule | PMID
3-deoxy-D-arabino-heptulosonate 7-phosphate synthetase | D-Erythrose 4-phosphate + H2O + Phosphoenolpyruvate → 2-Dehydro-3-deoxy-D-arabino-heptonate 7-phosphate + phosphate | cytosol | 4.1.2.15 | unknown genes and g.24438.CDS.677 | -
3-dehydroquinate synthase | 2-Dehydro-3-deoxy-D-arabino-heptonate 7-phosphate → 3-Dehydroquinate + phosphate | cytosol | 4.2.3.4 | g.24438.CDS.840 | -
3-dehydroquinate dehydratase, irreversible | 3-Dehydroquinate → 3-Dehydroshikimate + H2O | cytosol | 4.2.1.10 | g.24438.CDS.477 | -
shikimate dehydrogenase | 3-Dehydroshikimate + H+ + NADPH ⇌ Shikimate + NADP+ | cytosol | 1.1.1.25 | g.24438.CDS.59 | -
shikimate kinase | ATP + Shikimate → ADP + H+ + Shikimate 5-phosphate | cytosol | 2.7.1.71 | 1127131.3.809_5.peg | -
3-phosphoshikimate 1-carboxyvinyltransferase | Shikimate 5-phosphate + Phosphoenolpyruvate ⇌ 5-O-(1-Carboxyvinyl)-3-phosphoshikimate + phosphate | cytosol | 2.5.1.19 | 1127131.3.558.peg or 1127131.3.810.peg | -
chorismate synthase | 5-O-(1-Carboxyvinyl)-3-phosphoshikimate → chorismate + phosphate | cytosol | 4.2.3.5 | 1127131.3.554_9.peg or 1127131.3.811_9.peg | -
Phenylalanine Transaminase | 2-Oxoglutarate + L-phenylalanine ⇌ keto-phenylpyruvate + L-glutamate | cytosol | 2.6.1.1, 2.6.1.42, 2.6.1.5, 2.6.1.57, 2.6.1.58, 2.6.1.9 | 1127131.3.1187_21.peg or 1127131.3.840_21.peg | -
Tyrosine Transaminase | 2-Oxoglutarate + L-tyrosine ⇌ 3-(4-hydroxyphenyl)pyruvate + L-glutamate | cytosol | 2.6.1.1, 2.6.1.5, 2.6.1.57, 2.6.1.9 | 1127131.3.1187_21.peg or 1127131.3.840_21.peg | -

Subsystem: Tyrosine, Tryptophan, and Phenylalanine Metabolism